Pathway: Biosynthesis of secondary metabolites - Bartonella sp. CDC_skunk
KEGG pathway bars01110
Organism: Bartonella sp. CDC_skunk
The steps and any description are KEGG's general ones. This genome's genes are matched to them by orthology.
Only part of this genome's gene assignments is listed here.
Class: Pathway map

[Reactions]
GTP <=> 2,5-Diamino-6-(5-phospho-D-ribosylamino)pyrimidin-4(3H)-one. GTP + 4 H2O <=> Formate + 2,5-Diamino-6-(5-phospho-D-ribosylamino)pyrimidin-4(3H)-one + 2 Orthophosphate (R00425, EC 3.5.4.25). Catalysed by 3,4-dihydroxy 2-butanone 4-phosphate synthase / GTP cyclohydrolase II: Bcsk_010170.
D-Ribulose 5-phosphate <=> L-3,4-Dihydroxybutan-2-one 4-phosphate. D-Ribulose 5-phosphate <=> L-3,4-Dihydroxybutan-2-one 4-phosphate + Formate (R07281, EC 4.1.99.12). Catalysed by 3,4-dihydroxy 2-butanone 4-phosphate synthase / GTP cyclohydrolase II: Bcsk_010170.
(2S,4S)-4-Hydroxy-2,3,4,5-tetrahydrodipicolinate <=> 2,3,4,5-Tetrahydrodipicolinate. 2,3,4,5-Tetrahydrodipicolinate + NAD+ + H2O <=> (2S,4S)-4-Hydroxy-2,3,4,5-tetrahydrodipicolinate + NADH + H+ (R04198, EC 1.17.1.8). Catalysed by 4-hydroxy-tetrahydrodipicolinate reductase: Bcsk_011660.
(2S,4S)-4-Hydroxy-2,3,4,5-tetrahydrodipicolinate <=> 2,3,4,5-Tetrahydrodipicolinate. 2,3,4,5-Tetrahydrodipicolinate + NADP+ + H2O <=> (2S,4S)-4-Hydroxy-2,3,4,5-tetrahydrodipicolinate + NADPH + H+ (R04199, EC 1.17.1.8). Catalysed by 4-hydroxy-tetrahydrodipicolinate reductase: Bcsk_011660.
L-Glutamine <=> Carbamoyl phosphate. 2 ATP + L-Glutamine + HCO3- + H2O <=> 2 ADP + Orthophosphate + L-Glutamate + Carbamoyl phosphate (R00575, EC 6.3.5.5). Catalysed by carbamoyl-phosphate synthase large subunit: Bcsk_010920.
Ammonia <=> L-Glutamine. L-Glutamine + H2O <=> L-Glutamate + Ammonia (R00256, EC 3.5.1.2, 6.3.5.5). Catalysed by carbamoyl-phosphate synthase large subunit: Bcsk_010920; phosphoribosylformylglycinamidine synthase subunit PurQ / glutaminase: Bcsk_007750.
L-Ornithine <=> Putrescine. L-Ornithine <=> Putrescine + CO2 (R00670, EC 4.1.1.17). Catalysed by ornithine decarboxylase: Bcsk_011880, Bcsk_012100.
5'-Phosphoribosyl-N-formylglycinamide <=> 2-(Formamido)-N1-(5'-phosphoribosyl)acetamidine. ATP + 5'-Phosphoribosyl-N-formylglycinamide + L-Glutamine + H2O <=> ADP + Orthophosphate + 2-(Formamido)-N1-(5'-phosphoribosyl)acetamidine + L-Glutamate (R04463, EC 6.3.5.3). Catalysed by phosphoribosylformylglycinamidine synthase subunit PurQ / glutaminase: Bcsk_007750.
